Skeletal Muscle ['T1(81365)'] (ACabbia/tissueModels-distance): Exchange and demand reactions
Organism: an organism or community that the file does not name
155 reactions.

Boundary reactions, lysosome, leaves the system: protein-linked asparagine residue (N-glycosylation site).

Boundary reactions, mitochondrion, leaves the system: dCTP; dTTP(4-).

Boundary reactions, endoplasmic reticulum, leaves the system: deacylated-(phosphoethanolaminyl-dimannosyl),(phosphoethanolaminyl)-mannosyl-glucosaminyl-acylphosphatidylinositol; deacylated-glycophosphatidylinositol (GPI)-anchored protein; O-phosphonatoethanaminium(1-); glycophosphatidylinositol (GPI) signal sequence (C-terminal peptide); phosphatidylethanolamine.

Boundary reactions, cytoplasm, leaves the system: spermine(4+); taurine; folic acid.

Boundary reactions, cytoplasm, both ways: L-citrulline; oleoyl-CoA(4-); 5(S)-HPETE(1-).

Boundary reactions, endoplasmic reticulum, both ways: acyl-GPI.

Boundary reactions, nucleus, leaves the system: gamma-aminobutyric acid.

Boundary reactions, extracellular space, both ways: 10-formyltetrahydrofolate(2-); 1-methylnicotinamide; 2-methylcitrate(3-); 3,4-dihydroxyphenylethyleneglycol; 3',5'-cyclic GMP(1-); (S)-3-aminoisobutyric acid; (R)-3-aminoisobutyric acid; 1-methyl-4-imidazoleacetic acid; 17beta-hydroxy-5alpha-androstan-3-one; 5alpha-Dihydrotestosterone glucuronide; alpha-GalNAc-(1->3)-[alpha-Fuc-(1->2)]-beta-Gal-(1->3)-alpha-GalNAc-(1->3)-[alpha-Fuc-(1->2)]-beta-Gal-(1->4)-beta-GlcNAc-(1->3)-beta-Gal-(1->4)-beta-Glc-(1->1')-Cer; Type IIIAb; ADP(3-); ADP-D-ribose 2'-phosphate(4-); ADP-D-ribose(2-); all-cis-docosa-7,10,13,16-tetraenoic acid; beta-alanine; androsterone; androsterone 3-glucosiduronic acid; arachidate; arachidonate; L-ascorbate; ATP(4-); (+)-alpha-tocopherol; bilirubin(2-); 3',5'-cyclic AMP(1-); beta-carotene; chitin; (7Z,10Z,13Z,16Z,19Z)-docosapentaenoic acid; carbon monoxide; creatine; N-acylsphingosine 1-phosphate(2-); (4Z,7Z,10Z,13Z,16Z,19Z)-docosahexaenoate; hydrogen cyanide; diglyceride; (4Z,7Z,10Z,13Z,16Z)-docosa-4,7,10,13,16-pentaenoic acid; dehydroascorbide(1-); all-cis-icosa-8,11,14-trienoate; 2,6 dimethylheptanoyl carnitine; icosatetraenoic acid; elaidate; Lea glycolipid; alpha-Neu5Ac-(2->3)-beta-D-Gal (1->4)-[alpha-L-Fuc-(1->3)]-beta-D-GlcNAc-(1->3)-beta-D-Gal-(1->4)-beta-D-Glc-(1<->1')-Cer; alpha-L-Fuc-(1->2)-beta-D-Gal-(1->4)-[alpha-L-Fuc-(1->3)]-beta-D-GlcNAc-(1->3)-beta-D-Gal-(1->4)-beta-D-Glc-(1->1')-Cer; Leb glycolipid; Lacto-N-fucopentaosyl III ceramide; fucosyl galactosylgloboside; (Gal)4 (Glc)1 (GlcNAc)2 (LFuc)1 (Cer)1; alpha-D-Gal-(1->3)-beta-D-Gal-(1->4)-[alpha-L-Fuc-(1->3)]-beta-D-GlcNAc-(1->3)-[alpha-D-Gal-(1->3)-beta-D-Gal-(1->4)-[alpha-L-Fuc-(1->3)]-beta-D-GlcNAc-(1->6)]-beta-D-Gal-(1->4)-beta-D-GlcNAc-(1->3)-beta-D-Gal-(1->4)-beta-D-Glc-(1<->1')-Cer; L-gamma-glutamyl-L-alanine; glycerate; alpha-Neu5Ac-(2->8)-alpha-Neu5Ac-(2->3)-beta-Gal-(1->3)-beta-GalNAc-(1->4)-[alpha-Neu5Ac-(2->3)]-beta-Gal-(1->4)-beta-Glc-(1<->1')-Cer; palmitoleate; cerotate; margarate; iodide; leukotriene A4(1-); leukotriene B4(1-); leukotriene C4(2-); lignocerate; 1-lysophosphatidylcholine; monoglyceride; N-Acetyl-beta-D-glucosaminyl-1,2-alpha-D-mannosyl-1,3-(N-acetyl-beta-D-glucosaminyl-1,2-alpha-D-mannosyl-1,6)-(N-acetyl-beta-D-glucosaminyl-1,4)-beta-D-mannosyl-1,4-N-acetyl-beta-D-glucosaminyl-R; NAD(1-); noradrenaline; (15Z)-tetracosenoate; superoxide; octanoate; phosphatidylcholine; phosphatidylethanolamine; phosphatidylglycerol(1-); N(2)-phenylacetyl-L-glutaminate; phylloquinone; phytanate; phosphatidyl-L-serine(1-); pentadecanoic acid; All-trans-Retinol; fatty acid anion; (S)-3-sulfonatolactate(2-); sphinganine 1-phosphate(1-); sphingosine 1-phosphate(1-); all-cis-octadeca-6,9,12,15-tetraenoic acid; triglyceride; thiocyanate; (6Z,9Z,12Z,15Z,18Z,21Z)-tetracosahexaenoate; (6Z,9Z,12Z,15Z,18Z)-tetracosapentaenoate; all-cis-5,8,11,14,17-icosapentaenoate; testosterone; testosterone 17-glucosiduronic acid; 7,9-dihydro-1H-purine-2,6,8(3H)-trione; UTP(4-); trans-vaccenate; calciol; 16-hydroxypalmitate; cholesterol ester; 7alpha,26-dihydroxycholesterol; uroporphyrinogen I(8-); coproporphyrinogen I(4-); L-citrulline; N,N'-diacetylchitobiose; maltoheptaose; 3-hydroxy butyryl carnitine; 3-hydroxydodecanoylcarnitine; 3-hydroxydecanoylcarnitine; 3-hydroxyhexadecenoylcarnitine; 3-hydroxyhexadecanoylcarnitine; 3-hydroxy-isovaleryl carnitine; 3-hydroxyoctadecadienoylcarnitine; 3-hydroxyoctadecanoyl carnitine; 3-hydroxy-octadecenoyl carnitine; 3-hydroxy-tetradecanoyl carnitine; 3-hydroxy tetradecenoyl-7-carnitine; 3-hydroxy trans7,10-hexadecadienoyl carnitine; 3-hydroxy trans5,8tetradecadienoyl carnitine; O-butanoylcarnitine; tiglyl carnitine; glutaryl carnitine; O-hexanoylcarnitine; O-octanoyl-L-carnitine; behenate; isovaleryl carnitine; O-tetradecanoyl-L-carnitine; decanoate; trans-4-hydroxy-L-proline; cobamamide; S-sulfo-L-cysteine; FMN(3-); coenzyme Q10; ubiquinol-10; 4-methyl-2-oxopentanoate; 5-oxoprolinate; dCMP(2-); 3'-S-hydroxy-pravastatin; 3'-S-hydroxy-pravastatin-tetranor; deoxy-fluvastatin-dinor; N-desisopropyl-fluvastatin; hexanoate; D-glucopyranose; erucic acid.